One subsystem of GCA_006742065.1 (dienerlab/2026_strain_course), a genome-scale metabolic model of an organism or community that the file does not name: 42 reactions and 5 genes.

reaction | equation | compartment | EC | gene rule | PMID
ATP:D-glucose 6-phosphotransferase | D-Glucose + ATP => H+ + ADP + D-glucose-6-phosphate | cytosol | 2.7.1.1, 2.7.1.2 | AP019716_1_2865 | -
alpha-D-Glucose 1-phosphate 1,6-phosphomutase | Glucose-1-phosphate <=> D-glucose-6-phosphate | cytosol | 5.4.2.2 | AP019716_1_2624 | -
ITP:D-glucose 6-phosphotransferase | D-Glucose + ITP => H+ + D-glucose-6-phosphate + IDP | cytosol | 2.7.1.1, 2.7.1.2 | AP019716_1_2865 | -
ATP:D-fructose 6-phosphotransferase | ATP + D-Fructose => H+ + ADP + D-fructose-6-phosphate | cytosol | 2.7.1.4 | AP019716_1_2865 or AP019716_1_3425 | -
ITP:D-fructose 6-phosphotransferase | ITP + D-Fructose => H+ + IDP + D-fructose-6-phosphate | cytosol | 2.7.1.1, 2.7.1.2 | AP019716_1_2865 | -
D-Ribose 1,5-phosphomutase | Ribose 1-phosphate <=> ribose-5-phosphate | cytosol | 5.4.2.7 | AP019716_1_2624 or AP019716_1_904 or AP019716_1_911 | -
dATP:D-glucose 6-phosphotransferase | D-Glucose + dATP => H+ + D-glucose-6-phosphate + dADP | cytosol | 2.7.1.1, 2.7.1.2 | AP019716_1_2865 | -
dATP:D-fructose 6-phosphotransferase | D-Fructose + dATP => H+ + D-fructose-6-phosphate + dADP | cytosol | 2.7.1.1, 2.7.1.2 | AP019716_1_2865 | -
ATP:D-mannose 6-phosphotransferase | ATP + D-Mannose => H+ + ADP + D-mannose-6-phosphate | cytosol | 2.7.1.1, 2.7.1.2 | AP019716_1_2865 | -
ITP:D-mannose 6-phosphotransferase | ITP + D-Mannose => H+ + IDP + D-mannose-6-phosphate | cytosol | 2.7.1.1, 2.7.1.2 | AP019716_1_2865 | -
dATP:D-mannose 6-phosphotransferase | dATP + D-Mannose => H+ + D-mannose-6-phosphate + dADP | cytosol | 2.7.1.1, 2.7.1.2 | AP019716_1_2865 | -
ATP:beta-D-glucose 6-phosphotransferase | beta-D-Glucose + ATP => H+ + ADP + beta-D-Glucose 6-phosphate | cytosol | 2.7.1.1, 2.7.1.2 | AP019716_1_2865 | -
alpha-D-glucose 1,6-phosphomutase | Glucose-1-phosphate <=> beta-D-Glucose 6-phosphate | cytosol | 5.4.2.2 | AP019716_1_2624 | -
ATP:D-glucosamine 6-phosphotransferase | ATP + GLUM => H+ + ADP + D-Glucosamine phosphate | cytosol | 2.7.1.1, 2.7.1.2 | AP019716_1_2865 | -
ITP:D-glucosamine 6-phosphotransferase | ITP + GLUM => H+ + IDP + D-Glucosamine phosphate | cytosol | 2.7.1.1, 2.7.1.2 | AP019716_1_2865 | -
dATP:D-glucosamine 6-phosphotransferase | dATP + GLUM => H+ + D-Glucosamine phosphate + dADP | cytosol | 2.7.1.1, 2.7.1.2 | AP019716_1_2865 | -
ATP:D-hexose 6-phosphotransferase | ATP + D-Hexose => ADP + D-Hexose 6-phosphate | cytosol | 2.7.1.1, 2.7.1.2 | AP019716_1_2865 | -
ITP:D-hexose 6-phosphotransferase | ITP + D-Hexose => IDP + D-Hexose 6-phosphate | cytosol | 2.7.1.1, 2.7.1.2 | AP019716_1_2865 | -
dATP:D-hexose 6-phosphotransferase | dATP + D-Hexose => dADP + D-Hexose 6-phosphate | cytosol | 2.7.1.1, 2.7.1.2 | AP019716_1_2865 | -
ATP:D-hexose 6-phosphotransferase | ATP + Sorbitol => H+ + ADP + Sorbitol 6-phosphate | cytosol | 2.7.1.1, 2.7.1.2 | AP019716_1_2865 | -
ITP:D-hexose 6-phosphotransferase | ITP + Sorbitol => H+ + IDP + Sorbitol 6-phosphate | cytosol | 2.7.1.1, 2.7.1.2 | AP019716_1_2865 | -
dATP:D-hexose 6-phosphotransferase | Sorbitol + dATP => H+ + dADP + Sorbitol 6-phosphate | cytosol | 2.7.1.1, 2.7.1.2 | AP019716_1_2865 | -
alpha-D-Hexose 1-phosphate 1,6-phosphomutase | alpha-D-Hexose 1-phosphate <=> alpha-D-Hexose 6-phosphate | cytosol | 5.4.2.2 | AP019716_1_2624 | -
ITP:D-glucose 6-phosphotransferase | ITP + ALPHA-D-GLUCOSE => H+ + IDP + 6-O-phosphonato-alpha-D-glucopyranose | cytosol | 2.7.1.1, 2.7.1.2 | AP019716_1_2865 | -
ITP:D-glucose 6-phosphotransferase | beta-D-Glucose + ITP => H+ + IDP + beta-D-Glucose 6-phosphate | cytosol | 2.7.1.1, 2.7.1.2 | AP019716_1_2865 | -
ATP:D-fructose 6-phosphotransferase | ATP + D-Fructose => H+ + ADP + 6-O-phosphonato-beta-D-fructofuranose | cytosol | 2.7.1.4 | AP019716_1_2865 or AP019716_1_3425 | -
ITP:D-fructose 6-phosphotransferase | ITP + D-Fructose => H+ + IDP + 6-O-phosphonato-beta-D-fructofuranose | cytosol | 2.7.1.1, 2.7.1.2 | AP019716_1_2865 | -
D-Ribose 1,5-phosphomutase | Ribose 1-phosphate <=> alpha-D-Ribose 5-phosphate | cytosol | 5.4.2.7 | AP019716_1_2624 or AP019716_1_904 or AP019716_1_911 | -
dATP:D-glucose 6-phosphotransferase | dATP + ALPHA-D-GLUCOSE => H+ + dADP + 6-O-phosphonato-alpha-D-glucopyranose | cytosol | 2.7.1.1, 2.7.1.2 | AP019716_1_2865 | -
dATP:D-glucose 6-phosphotransferase | beta-D-Glucose + dATP => H+ + dADP + beta-D-Glucose 6-phosphate | cytosol | 2.7.1.1, 2.7.1.2 | AP019716_1_2865 | -
dATP:D-fructose 6-phosphotransferase | D-Fructose + dATP => H+ + dADP + 6-O-phosphonato-beta-D-fructofuranose | cytosol | 2.7.1.1, 2.7.1.2 | AP019716_1_2865 | -
ATP:D-mannose 6-phosphotransferase | ATP + ALPHA-D-MANNOSE => H+ + ADP + D-mannose-6-phosphate | cytosol | 2.7.1.1, 2.7.1.2 | AP019716_1_2865 | -
ATP:D-mannose 6-phosphotransferase | ATP + beta-D-Mannose => H+ + ADP + D-mannose-6-phosphate | cytosol | 2.7.1.1, 2.7.1.2 | AP019716_1_2865 | -
ITP:D-mannose 6-phosphotransferase | ITP + ALPHA-D-MANNOSE => H+ + IDP + D-mannose-6-phosphate | cytosol | 2.7.1.1, 2.7.1.2 | AP019716_1_2865 | -
ITP:D-mannose 6-phosphotransferase | ITP + beta-D-Mannose => H+ + IDP + D-mannose-6-phosphate | cytosol | 2.7.1.1, 2.7.1.2 | AP019716_1_2865 | -
dATP:D-mannose 6-phosphotransferase | dATP + ALPHA-D-MANNOSE => H+ + D-mannose-6-phosphate + dADP | cytosol | 2.7.1.1, 2.7.1.2 | AP019716_1_2865 | -
dATP:D-mannose 6-phosphotransferase | dATP + beta-D-Mannose => H+ + D-mannose-6-phosphate + dADP | cytosol | 2.7.1.1, 2.7.1.2 | AP019716_1_2865 | -
ATP:alpha-D-glucose 6-phosphotransferase | ATP + ALPHA-D-GLUCOSE => H+ + ADP + 6-O-phosphonato-alpha-D-glucopyranose | cytosol | 2.7.1.1, 2.7.1.2 | AP019716_1_2865 | -
ATP:D-glucosamine 6-phosphotransferase | ATP + beta-D-Glucosamine => H+ + ADP + D-Glucosamine phosphate | cytosol | 2.7.1.1, 2.7.1.2 | AP019716_1_2865 | -
ITP:D-glucosamine 6-phosphotransferase | ITP + beta-D-Glucosamine => H+ + IDP + D-Glucosamine phosphate | cytosol | 2.7.1.1, 2.7.1.2 | AP019716_1_2865 | -
dATP:D-glucosamine 6-phosphotransferase | dATP + beta-D-Glucosamine => H+ + D-Glucosamine phosphate + dADP | cytosol | 2.7.1.1, 2.7.1.2 | AP019716_1_2865 | -
ATP:D-fructose 6-phosphotransferase | ATP + FRUCTOSE => H+ + ADP + 6-O-phosphonato-beta-D-fructofuranose | cytosol | 2.7.1.4 | AP019716_1_2865 or AP019716_1_3425 | -

Subsystem: GDP-glucose biosynthesis